Transport [c, n] in Saccharomyces cerevisiae S288C
Subsystem of The Consensus Genome-Scale Metabolic Model of Yeast (hongzhonglu/digital_cell_course), a genome-scale metabolic model of Saccharomyces cerevisiae S288C. It holds 49 reactions.

1. 1D-myo-inositol 1,3,4,5,6-pentakisphosphate diffusion
   myo-inositol 1,3,4,5,6-pentakisphosphate [cytoplasm] <-> myo-inositol 1,3,4,5,6-pentakisphosphate [nucleus]

2. 2-oxoglutarate transport
   2-oxoglutarate [cytoplasm] <-> 2-oxoglutarate [nucleus]

3. acetate transport
   acetate [cytoplasm] <-> acetate [nucleus]

4. acetyl-CoA transport
   acetyl-CoA [cytoplasm] <-> acetyl-CoA [nucleus]

5. ADP transport
   ADP [cytoplasm] <-> ADP [nucleus]

6. AMP transport
   AMP [nucleus] <-> AMP [cytoplasm]

7. ATP diffusion
   ATP [cytoplasm] <-> ATP [nucleus]

8. bicarbonate transport
   bicarbonate [cytoplasm] <-> bicarbonate [nucleus]

9. CDP transport
   CDP [cytoplasm] <-> CDP [nucleus]

10. CO2 transport
   carbon dioxide [nucleus] <-> carbon dioxide [cytoplasm]

11. coenzyme A transport
   coenzyme A [cytoplasm] <-> coenzyme A [nucleus]

12. dADP transport
   dADP [cytoplasm] <-> dADP [nucleus]

13. dCDP transport
   dCDP [cytoplasm] <-> dCDP [nucleus]

14. deamino-NAD+ diffusion
   deamido-NAD(+) [cytoplasm] <-> deamido-NAD(+) [nucleus]

15. dGDP transport
   dGDP [cytoplasm] <-> dGDP [nucleus]

16. dUDP diffusion
   dUDP [cytoplasm] <-> dUDP [nucleus]

17. dUMP transport
   dUMP [cytoplasm] <-> dUMP [nucleus]

18. GDP transport
   GDP [cytoplasm] <-> GDP [nucleus]

19. H+ diffusion
   H+ [cytoplasm] <-> H+ [nucleus]

20. hydrogen peroxide transport
   hydrogen peroxide [cytoplasm] <-> hydrogen peroxide [nucleus]

21. inositol hexakisphosphate transport
   myo-inositol hexakisphosphate [cytoplasm] <-> myo-inositol hexakisphosphate [nucleus]

22. L-glutamate transport
   L-glutamate [cytoplasm] <-> L-glutamate [nucleus]

23. L-glutamine transport
   L-glutamine [cytoplasm] <-> L-glutamine [nucleus]

24. nicotinamide diffusion
   nicotinamide [cytoplasm] <-> nicotinamide [nucleus]

25. NMN transport
   NMN [cytoplasm] <-> NMN [nucleus]

26. UMP transport
   UMP [cytoplasm] <-> UMP [nucleus]

27. water diffusion
   H2O [cytoplasm] <-> H2O [nucleus]

28. 1-phosphatidyl-1D-myo-inositol 4,5-bisphosphate (1-16:0, 2-16:1) transport, nucleus-cytoplasm
   1-phosphatidyl-1D-myo-inositol 4,5-bisphosphate (1-16:0, 2-16:1) [nucleus] <-> 1-phosphatidyl-1D-myo-inositol 4,5-bisphosphate (1-16:0, 2-16:1) [cytoplasm]

29. 1-phosphatidyl-1D-myo-inositol 4,5-bisphosphate (1-16:1, 2-16:1) transport, nucleus-cytoplasm
   1-phosphatidyl-1D-myo-inositol 4,5-bisphosphate (1-16:1, 2-16:1) [nucleus] <-> 1-phosphatidyl-1D-myo-inositol 4,5-bisphosphate (1-16:1, 2-16:1) [cytoplasm]

30. 1-phosphatidyl-1D-myo-inositol 4,5-bisphosphate (1-18:0, 2-16:1) transport, nucleus-cytoplasm
   1-phosphatidyl-1D-myo-inositol 4,5-bisphosphate (1-18:0, 2-16:1) [nucleus] <-> 1-phosphatidyl-1D-myo-inositol 4,5-bisphosphate (1-18:0, 2-16:1) [cytoplasm]

31. 1-phosphatidyl-1D-myo-inositol 4,5-bisphosphate (1-18:1, 2-16:1) transport, nucleus-cytoplasm
   1-phosphatidyl-1D-myo-inositol 4,5-bisphosphate (1-18:1, 2-16:1) [nucleus] <-> 1-phosphatidyl-1D-myo-inositol 4,5-bisphosphate (1-18:1, 2-16:1) [cytoplasm]

32. 1-phosphatidyl-1D-myo-inositol 4,5-bisphosphate (1-16:0, 2-18:1) transport, nucleus-cytoplasm
   1-phosphatidyl-1D-myo-inositol 4,5-bisphosphate (1-16:0, 2-18:1) [nucleus] <-> 1-phosphatidyl-1D-myo-inositol 4,5-bisphosphate (1-16:0, 2-18:1) [cytoplasm]

33. 1-phosphatidyl-1D-myo-inositol 4,5-bisphosphate (1-16:1, 2-18:1) transport, nucleus-cytoplasm
   1-phosphatidyl-1D-myo-inositol 4,5-bisphosphate (1-16:1, 2-18:1) [nucleus] <-> 1-phosphatidyl-1D-myo-inositol 4,5-bisphosphate (1-16:1, 2-18:1) [cytoplasm]

34. 1-phosphatidyl-1D-myo-inositol 4,5-bisphosphate (1-18:0, 2-18:1) transport, nucleus-cytoplasm
   1-phosphatidyl-1D-myo-inositol 4,5-bisphosphate (1-18:0, 2-18:1) [nucleus] <-> 1-phosphatidyl-1D-myo-inositol 4,5-bisphosphate (1-18:0, 2-18:1) [cytoplasm]

35. 1-phosphatidyl-1D-myo-inositol 4,5-bisphosphate (1-18:1, 2-18:1) transport, nucleus-cytoplasm
   1-phosphatidyl-1D-myo-inositol 4,5-bisphosphate (1-18:1, 2-18:1) [nucleus] <-> 1-phosphatidyl-1D-myo-inositol 4,5-bisphosphate (1-18:1, 2-18:1) [cytoplasm]

36. diglyceride (1-16:0, 2-16:1) transport, nucleus-cytoplasm
   diglyceride (1-16:0, 2-16:1) [nucleus] <-> diglyceride (1-16:0, 2-16:1) [cytoplasm]

37. diglyceride (1-16:1, 2-16:1) transport, nucleus-cytoplasm
   diglyceride (1-16:1, 2-16:1) [nucleus] <-> diglyceride (1-16:1, 2-16:1) [cytoplasm]

38. diglyceride (1-18:0, 2-16:1) transport, nucleus-cytoplasm
   diglyceride (1-18:0, 2-16:1) [nucleus] <-> diglyceride (1-18:0, 2-16:1) [cytoplasm]

39. diglyceride (1-18:1, 2-16:1) transport, nucleus-cytoplasm
   diglyceride (1-18:1, 2-16:1) [nucleus] <-> diglyceride (1-18:1, 2-16:1) [cytoplasm]

40. diglyceride (1-16:0, 2-18:1) transport, nucleus-cytoplasm
   diglyceride (1-16:0, 2-18:1) [nucleus] <-> diglyceride (1-16:0, 2-18:1) [cytoplasm]

41. diglyceride (1-16:1, 2-18:1) transport, nucleus-cytoplasm
   diglyceride (1-16:1, 2-18:1) [nucleus] <-> diglyceride (1-16:1, 2-18:1) [cytoplasm]

42. diglyceride (1-18:0, 2-18:1) transport, nucleus-cytoplasm
   diglyceride (1-18:0, 2-18:1) [nucleus] <-> diglyceride (1-18:0, 2-18:1) [cytoplasm]

43. diglyceride (1-18:1, 2-18:1) transport, nucleus-cytoplasm
   diglyceride (1-18:1, 2-18:1) [nucleus] <-> diglyceride (1-18:1, 2-18:1) [cytoplasm]

44. ADP-ribose transport
   ADP-ribose [cytoplasm] <-> ADP-ribose [nucleus]
   Note: added after Gapfilling (PR #185); unknown transporter

45. UDP transport
   UDP [cytoplasm] <-> UDP [nucleus]
   Note: added after Gapfilling (PR #185); unknown transporter

46. TRX1 disulphide transport
   TRX1 disulphide [cytoplasm] <-> TRX1 disulphide [nucleus]
   Note: added after Gapfilling (PR #185); seed:rxn13406; unknown transporter

47. (R)-acetoin transport
   (R)-acetoin [cytoplasm] + H+ [cytoplasm] <-> H+ [nucleus] + (R)-acetoin [nucleus]
   Note: added after Gapfilling (PR #185); unknown transporter

48. S-adenosyl-L-methionine transport
   S-adenosyl-L-methionine [cytoplasm] <-> S-adenosyl-L-methionine [nucleus]
   Note: added after Gapfilling (PR #185); seed:rxn09784;unknown transporter

49. polyphosphate transport, c-n
   H+ [cytoplasm] + polyphosphate [cytoplasm] <-> H+ [nucleus] + polyphosphate [nucleus]
   Note: Volatile esters and polyphosphate curation (PR #337)